One subsystem of Path2Models BMID000000142443, a genome-scale metabolic model of Francisella tularensis subsp. tularensis (strain NE061598): 14 reactions and 10 genes.
The model assigns no subsystems; reactions are grouped by the KEGG pathway of their KEGG reaction, so a group may be only a fragment of its pathway. Arrows are two-way because the pipeline did not curate directions.

- H(+) + pyruvate + D-glyceraldehyde 3-phosphate <-> CO(2) + 1-deoxy-D-xylulose 5-phosphate(2-) in the intracellular. 1-Deoxy-D-xylulose-5-phosphate pyruvate-lyase (carboxylating) (EC 2.2.1.7), encoded by NE061598_05840. KEGG R05636.
- H(+) + NADPH + 1-deoxy-D-xylulose 5-phosphate(2-) <-> 2-C-methyl-D-erythritol 4-phosphate(2-) + NADP(+) in the intracellular. 1-Deoxy-D-xylulose-5-phosphate isomeroreductase (EC 1.1.1.267), encoded by NE061598_08825. KEGG R05688.
- H(+) + diphosphate(3-) + 4-CDP-2-C-methyl-D-erythritol(2-) <-> H(+) + 2-C-methyl-D-erythritol 4-phosphate(2-) + CTP(3-) in the intracellular. CTP: 2-C-Methyl-D-erythritol 4-phosphate cytidylyltransferase (EC 2.7.7.60), encoded by NE061598_04055. KEGG R05633.
- Dimethylallyl diphosphate + H2O + NADP(+) <-> H(+) + NADPH + 1-hydroxy-2-methyl-2-(E)-butenyl 4-diphosphate in the intracellular. dimethyallyl diphosphate:NADP+ oxidoreductase (EC 1.17.1.2), encoded by NE061598_04775. KEGG R07219.
- H(+) + 2-C-methyl-D-erythritol 2,4-cyclic diphosphate(2-) + 2 reduced ferredoxin <-> 2 oxidized ferredoxin + H2O + 1-hydroxy-2-methyl-2-(E)-butenyl 4-diphosphate in the intracellular. (E)-4-hydroxy-3-methylbut-2-en-1-yl-diphosphate:oxidized ferredoxin oxidoreductase (hydrating) (EC 1.17.7.1), encoded by NE061598_03475. KEGG R08689.
- Dimethylallyl diphosphate + H2O + NAD(+) <-> H(+) + NADH(2-) + 1-hydroxy-2-methyl-2-(E)-butenyl 4-diphosphate in the intracellular. R08210 (EC 1.17.1.2), encoded by NE061598_04775. KEGG R08210.
- H2O + NADP(+) + Isopentenyl diphosphate <-> H(+) + NADPH + 1-hydroxy-2-methyl-2-(E)-butenyl 4-diphosphate in the intracellular. isopentenyl-diphosphate:NAD(P)+ oxidoreductase (EC 1.17.1.2), encoded by NE061598_04775. KEGG R05884.
- H2O + NAD(+) + Isopentenyl diphosphate <-> H(+) + NADH(2-) + 1-hydroxy-2-methyl-2-(E)-butenyl 4-diphosphate in the intracellular. isopentenyl-diphosphate:NAD+ oxidoreductase (EC 1.17.1.2), encoded by NE061598_04775. KEGG R08209.
- H(+) + 4-CDP-2-C-methyl-D-erythritol 2-phosphate + ADP <-> 4-CDP-2-C-methyl-D-erythritol(2-) + ATP in the intracellular. ATP:4-(Cytidine 5'-diphospho)-2-C-methyl-D-erythritol 2-phosphotransferase (EC 2.7.1.148), encoded by NE061598_01530. KEGG R05634.
- 4-CDP-2-C-methyl-D-erythritol 2-phosphate <-> 2-C-methyl-D-erythritol 2,4-cyclic diphosphate(2-) + CMP in the intracellular. 2-Phospho-4-(cytidine 5'-diphospho)-2-C-methyl-D-erythritol CMP-lyase (cyclizing) (EC 4.6.1.12), encoded by NE061598_06505. KEGG R05637.
- Dimethylallyl diphosphate + Isopentenyl diphosphate <-> Geranyl diphosphate + diphosphate(3-) in the intracellular. GPPSYN-RXN (EC 2.5.1.1, 2.5.1.10, 2.5.1.29), encoded by NE061598_08765. KEGG R01658.
- Geranyl diphosphate + Isopentenyl diphosphate <-> diphosphate(3-) + Farnesyl diphosphate in the intracellular. Geranyl-diphosphate:isopentenyl-diphosphate geranyltrans-transferase (EC 2.5.1.1, 2.5.1.10, 2.5.1.29), encoded by NE061598_08765. KEGG R02003.
- Farnesyl diphosphate + 8 Isopentenyl diphosphate <-> 8 diphosphate(3-) + Undecaprenyl diphosphate in the intracellular. (2E,6E)-farnesyl-diphosphate:isopentenyl-diphosphate cistransferase (adding 8 isopentenyl units) (EC 2.5.1.31), encoded by NE061598_01775. KEGG R06447.
- Farnesyl diphosphate + 5 Isopentenyl diphosphate <-> 5 diphosphate(3-) + all-trans-Octaprenyl diphosphate in the intracellular. (2E,6E)-farnesyl-diphosphate:isopentenyl-diphosphate farnesyltranstransferase (adding 5 isopentenyl units) (EC 2.5.1.90), encoded by NE061598_05985. KEGG R09248.

Subsystem: Terpenoid backbone biosynthesis